Biosynthesis of amino acids - Paraburkholderia bryophila
KEGG pathway pbry01230
Organism: Paraburkholderia bryophila (Prokaryotes > Bacteria > Betaproteobacteria > Paraburkholderia)
Derived from the reference map by orthology, which does not show that the pathway is active here.
Class: Pathway map

Valine/isoleucine biosynthesis, pyruvate => valine / 2-oxobutanoate => isoleucine (module M00019, complete in this genome)
1) Pyruvate => (S)-2-Acetolactate. (S)-2-Acetolactate + CO2 <=> 2 Pyruvate (R00226, EC 2.2.1.6). Catalysed by acetolactate synthase I/II/III large subunit: NDK50_04880, NDK50_05250, NDK50_20730, NDK50_21555; acetolactate synthase I/III small subunit: ilvN (NDK50_05255).
2) (S)-2-Acetolactate <=> 3-Hydroxy-3-methyl-2-oxobutanoic acid (R05071, EC 1.1.1.86). Catalysed by ketol-acid reductoisomerase: ilvC (NDK50_05260).
3) 3-Hydroxy-3-methyl-2-oxobutanoic acid => (R)-2,3-Dihydroxy-3-methylbutanoate. (R)-2,3-Dihydroxy-3-methylbutanoate + NADP+ <=> 3-Hydroxy-3-methyl-2-oxobutanoic acid + NADPH + H+ (R04440, EC 1.1.1.86). Catalysed by ketol-acid reductoisomerase: ilvC.
  Alternative to steps 2-3: (S)-2-Acetolactate => (R)-2,3-Dihydroxy-3-methylbutanoate. (R)-2,3-Dihydroxy-3-methylbutanoate + NADP+ <=> (S)-2-Acetolactate + NADPH + H+ (R04439, EC 1.1.1.86). Catalysed by ketol-acid reductoisomerase: ilvC.
4) (R)-2,3-Dihydroxy-3-methylbutanoate => 3-Methyl-2-oxobutanoic acid. (R)-2,3-Dihydroxy-3-methylbutanoate <=> 3-Methyl-2-oxobutanoic acid + H2O (R04441, EC 4.2.1.9). Catalysed by dihydroxy-acid dehydratase: ilvD (NDK50_03885), ilvD (NDK50_27780), ilvD (NDK50_31525), NDK50_36180.
5) 3-Methyl-2-oxobutanoic acid <=> L-Valine. L-Valine + 2-Oxoglutarate <=> 3-Methyl-2-oxobutanoic acid + L-Glutamate (R01214, EC 2.6.1.42). Catalysed by branched-chain amino acid aminotransferase: NDK50_17485.
6) New starting compound: 2-Oxobutanoate => (S)-2-Aceto-2-hydroxybutanoate. Pyruvate + 2-Oxobutanoate <=> (S)-2-Aceto-2-hydroxybutanoate + CO2 (R08648, EC 2.2.1.6). Catalysed by acetolactate synthase I/II/III large subunit: NDK50_04880, NDK50_05250, NDK50_20730, NDK50_21555; acetolactate synthase I/III small subunit: ilvN.
7) (S)-2-Aceto-2-hydroxybutanoate <=> (R)-3-Hydroxy-3-methyl-2-oxopentanoate (R05069, EC 1.1.1.86). Catalysed by ketol-acid reductoisomerase: ilvC.
8) (R)-3-Hydroxy-3-methyl-2-oxopentanoate => (R)-2,3-Dihydroxy-3-methylpentanoate. (R)-2,3-Dihydroxy-3-methylpentanoate + NADP+ <=> (R)-3-Hydroxy-3-methyl-2-oxopentanoate + NADPH + H+ (R05068, EC 1.1.1.86). Catalysed by ketol-acid reductoisomerase: ilvC.
9) (R)-2,3-Dihydroxy-3-methylpentanoate => (S)-3-Methyl-2-oxopentanoic acid. (R)-2,3-Dihydroxy-3-methylpentanoate <=> (S)-3-Methyl-2-oxopentanoic acid + H2O (R05070, EC 4.2.1.9). Catalysed by dihydroxy-acid dehydratase: ilvD, NDK50_36180.
10) (S)-3-Methyl-2-oxopentanoic acid <=> L-Isoleucine. L-Isoleucine + 2-Oxoglutarate <=> (S)-3-Methyl-2-oxopentanoic acid + L-Glutamate (R02199, EC 2.6.1.42). Catalysed by branched-chain amino acid aminotransferase: NDK50_17485.

Lysine biosynthesis, succinyl-DAP pathway, aspartate => lysine (module M00016, complete in this genome)
1) L-Aspartate => 4-Phospho-L-aspartate. ATP + L-Aspartate <=> ADP + 4-Phospho-L-aspartate (R00480, EC 2.7.2.4). Catalysed by aspartate kinase: NDK50_12945.
2) 4-Phospho-L-aspartate => L-Aspartate 4-semialdehyde. L-Aspartate 4-semialdehyde + Orthophosphate + NADP+ <=> 4-Phospho-L-aspartate + NADPH + H+ (R02291, EC 1.2.1.11). Catalysed by aspartate-semialdehyde dehydrogenase: asd (NDK50_35480).
3) L-Aspartate 4-semialdehyde => (2S,4S)-4-Hydroxy-2,3,4,5-tetrahydrodipicolinate. L-Aspartate 4-semialdehyde + Pyruvate <=> (2S,4S)-4-Hydroxy-2,3,4,5-tetrahydrodipicolinate + H2O (R10147, EC 4.3.3.7). Catalysed by 4-hydroxy-tetrahydrodipicolinate synthase: NDK50_06265, NDK50_09935, dapA (NDK50_13170), NDK50_21460, dapA (NDK50_32180).
4) (2S,4S)-4-Hydroxy-2,3,4,5-tetrahydrodipicolinate => 2,3,4,5-Tetrahydrodipicolinate. 2,3,4,5-Tetrahydrodipicolinate + NAD+ + H2O <=> (2S,4S)-4-Hydroxy-2,3,4,5-tetrahydrodipicolinate + NADH + H+ (R04198, EC 1.17.1.8). Catalysed by 4-hydroxy-tetrahydrodipicolinate reductase: dapB (NDK50_18050). Alternatively: 2,3,4,5-Tetrahydrodipicolinate + NADP+ + H2O <=> (2S,4S)-4-Hydroxy-2,3,4,5-tetrahydrodipicolinate + NADPH + H+ (R04199, EC 1.17.1.8). Catalysed by 4-hydroxy-tetrahydrodipicolinate reductase: dapB.
5) 2,3,4,5-Tetrahydrodipicolinate => N-Succinyl-2-L-amino-6-oxoheptanedioate. Succinyl-CoA + 2,3,4,5-Tetrahydrodipicolinate + H2O <=> CoA + N-Succinyl-2-L-amino-6-oxoheptanedioate (R04365, EC 2.3.1.117). Catalysed by 2,3,4,5-tetrahydropyridine-2,6-dicarboxylate N-succinyltransferase: dapD (NDK50_12105).
6) N-Succinyl-2-L-amino-6-oxoheptanedioate => N-Succinyl-LL-2,6-diaminoheptanedioate. N-Succinyl-LL-2,6-diaminoheptanedioate + 2-Oxoglutarate <=> N-Succinyl-2-L-amino-6-oxoheptanedioate + L-Glutamate (R04475, EC 2.6.1.17). Catalysed by acetylornithine/N-succinyldiaminopimelate aminotransferase: NDK50_16785; N-succinyldiaminopimelate aminotransferase: dapC (NDK50_12100).
7) N-Succinyl-LL-2,6-diaminoheptanedioate => LL-2,6-Diaminoheptanedioate. N-Succinyl-LL-2,6-diaminoheptanedioate + H2O <=> Succinate + LL-2,6-Diaminoheptanedioate (R02734, EC 3.5.1.18). Catalysed by succinyl-diaminopimelate desuccinylase: dapE (NDK50_12115).
8) LL-2,6-Diaminoheptanedioate <=> meso-2,6-Diaminoheptanedioate (R02735, EC 5.1.1.7). Catalysed by diaminopimelate epimerase: dapF (NDK50_00560).
9) meso-2,6-Diaminoheptanedioate => L-Lysine. meso-2,6-Diaminoheptanedioate <=> L-Lysine + CO2 (R00451, EC 4.1.1.20). Catalysed by diaminopimelate decarboxylase: lysA (NDK50_19280), lysA (NDK50_21700).

Histidine biosynthesis, PRPP => histidine (module M00026, complete in this genome)
1) 5-Phospho-alpha-D-ribose 1-diphosphate => 1-(5-Phospho-D-ribosyl)-ATP. 1-(5-Phospho-D-ribosyl)-ATP + Diphosphate <=> ATP + 5-Phospho-alpha-D-ribose 1-diphosphate (R01071, EC 2.4.2.17). Catalysed by ATP phosphoribosyltransferase: hisG (NDK50_19050); ATP phosphoribosyltransferase regulatory subunit: NDK50_13085.
2) 1-(5-Phospho-D-ribosyl)-ATP => Phosphoribosyl-AMP. 1-(5-Phospho-D-ribosyl)-ATP + H2O <=> Phosphoribosyl-AMP + Diphosphate (R04035, EC 3.6.1.31). Catalysed by phosphoribosyl-ATP pyrophosphohydrolase: NDK50_19005.
3) Phosphoribosyl-AMP => 5-(5-Phospho-D-ribosylaminoformimino)-1-(5-phosphoribosyl)-imidazole-4-carboxamide. Phosphoribosyl-AMP + H2O <=> 5-(5-Phospho-D-ribosylaminoformimino)-1-(5-phosphoribosyl)-imidazole-4-carboxamide (R04037, EC 3.5.4.19). Catalysed by phosphoribosyl-AMP cyclohydrolase: hisI (NDK50_19010).
4) 5-(5-Phospho-D-ribosylaminoformimino)-1-(5-phosphoribosyl)-imidazole-4-carboxamide <=> N-(5'-Phospho-D-1'-ribulosylformimino)-5-amino-1-(5''-phospho-D-ribosyl)-4-imidazolecarboxamide (R04640, EC 5.3.1.16). Catalysed by phosphoribosylformimino-5-aminoimidazole carboxamide ribotide isomerase: hisA (NDK50_19020).
5) N-(5'-Phospho-D-1'-ribulosylformimino)-5-amino-1-(5''-phospho-D-ribosyl)-4-imidazolecarboxamide => D-erythro-1-(Imidazol-4-yl)glycerol 3-phosphate. N-(5'-Phospho-D-1'-ribulosylformimino)-5-amino-1-(5''-phospho-D-ribosyl)-4-imidazolecarboxamide + L-Glutamine <=> D-erythro-1-(Imidazol-4-yl)glycerol 3-phosphate + 1-(5'-Phosphoribosyl)-5-amino-4-imidazolecarboxamide + L-Glutamate (R04558, EC 4.3.2.10). Catalysed by imidazole glycerol-phosphate synthase subunit HisF: hisF (NDK50_19015); imidazole glycerol-phosphate synthase subunit HisH: hisH (NDK50_19025).
6) D-erythro-1-(Imidazol-4-yl)glycerol 3-phosphate => 3-(Imidazol-4-yl)-2-oxopropyl phosphate. D-erythro-1-(Imidazol-4-yl)glycerol 3-phosphate <=> 3-(Imidazol-4-yl)-2-oxopropyl phosphate + H2O (R03457, EC 4.2.1.19). Catalysed by imidazoleglycerol-phosphate dehydratase: hisB (NDK50_19035).
7) 3-(Imidazol-4-yl)-2-oxopropyl phosphate => L-Histidinol phosphate. L-Histidinol phosphate + 2-Oxoglutarate <=> 3-(Imidazol-4-yl)-2-oxopropyl phosphate + L-Glutamate (R03243, EC 2.6.1.9). Catalysed by histidinol-phosphate aminotransferase: hisC (NDK50_01865), hisC (NDK50_16090), hisC (NDK50_19040).
8) L-Histidinol phosphate => L-Histidinol. L-Histidinol phosphate + H2O <=> L-Histidinol + Orthophosphate (R03013, EC 3.1.3.15). Catalysed by histidinol-phosphatase: NDK50_01450, NDK50_02755.
9) L-Histidinol => L-Histidinal. L-Histidinol + NAD+ <=> L-Histidinal + NADH + H+ (R03012, EC 1.1.1.23). Catalysed by histidinol dehydrogenase: hisD (NDK50_19045).
10) L-Histidinal => L-Histidine. L-Histidinal + H2O + NAD+ <=> L-Histidine + NADH + H+ (R01163, EC 1.1.1.23). Catalysed by histidinol dehydrogenase: hisD.

Shikimate pathway, phosphoenolpyruvate + erythrose-4P => chorismate (module M00022, complete in this genome)
1) Phosphoenolpyruvate + D-Erythrose 4-phosphate => 2-Dehydro-3-deoxy-D-arabino-heptonate 7-phosphate. Phosphoenolpyruvate + D-Erythrose 4-phosphate + H2O <=> 2-Dehydro-3-deoxy-D-arabino-heptonate 7-phosphate + Orthophosphate (R01826, EC 2.5.1.54). Catalysed by 3-deoxy-7-phosphoheptulonate synthase: aroG (NDK50_02660), NDK50_26835.
2) 2-Dehydro-3-deoxy-D-arabino-heptonate 7-phosphate => 3-Dehydroquinate. 2-Dehydro-3-deoxy-D-arabino-heptonate 7-phosphate <=> 3-Dehydroquinate + Orthophosphate (R03083, EC 4.2.3.4). Catalysed by 3-dehydroquinate synthase: aroB (NDK50_19235).
3) 3-Dehydroquinate => 3-Dehydroshikimate. 3-Dehydroquinate <=> 3-Dehydroshikimate + H2O (R03084, EC 4.2.1.10). Catalysed by 3-dehydroquinate dehydratase II: NDK50_06655, aroQ (NDK50_18235), aroQ (NDK50_25455).
4) 3-Dehydroshikimate => Shikimate. Shikimate + NADP+ <=> 3-Dehydroshikimate + NADPH + H+ (R02413, EC 1.1.1.25). Catalysed by shikimate dehydrogenase: aroE (NDK50_18205).
5) Shikimate => Shikimate 3-phosphate. ATP + Shikimate <=> ADP + Shikimate 3-phosphate (R02412, EC 2.7.1.71). Catalysed by shikimate kinase: NDK50_19240.
6) Shikimate 3-phosphate => 5-O-(1-Carboxyvinyl)-3-phosphoshikimate. Phosphoenolpyruvate + Shikimate 3-phosphate <=> Orthophosphate + 5-O-(1-Carboxyvinyl)-3-phosphoshikimate (R03460, EC 2.5.1.19). Catalysed by 3-phosphoshikimate 1-carboxyvinyltransferase: aroA (NDK50_16080).
7) 5-O-(1-Carboxyvinyl)-3-phosphoshikimate => Chorismate. 5-O-(1-Carboxyvinyl)-3-phosphoshikimate <=> Chorismate + Orthophosphate (R01714, EC 4.2.3.5). Catalysed by chorismate synthase: aroC (NDK50_14380).

Tryptophan biosynthesis, chorismate => tryptophan (module M00023, complete in this genome)
1) Chorismate => Anthranilate. Chorismate + Ammonia <=> Anthranilate + Pyruvate + H2O (R00985, EC 4.1.3.27). Catalysed by anthranilate synthase component I: trpE (NDK50_18710); anthranilate synthase component II: NDK50_18715. Alternatively: Chorismate + L-Glutamine <=> Anthranilate + Pyruvate + L-Glutamate (R00986, EC 4.1.3.27). Catalysed by anthranilate synthase component I: trpE; anthranilate synthase component II: NDK50_18715.
2) Anthranilate => N-(5-Phospho-D-ribosyl)anthranilate. N-(5-Phospho-D-ribosyl)anthranilate + Diphosphate <=> Anthranilate + 5-Phospho-alpha-D-ribose 1-diphosphate (R01073, EC 2.4.2.18). Catalysed by anthranilate phosphoribosyltransferase: trpD (NDK50_18720).
3) N-(5-Phospho-D-ribosyl)anthranilate <=> 1-(2-Carboxyphenylamino)-1-deoxy-D-ribulose 5-phosphate (R03509, EC 5.3.1.24). Catalysed by phosphoribosylanthranilate isomerase: NDK50_35465.
4) 1-(2-Carboxyphenylamino)-1-deoxy-D-ribulose 5-phosphate => Indoleglycerol phosphate. 1-(2-Carboxyphenylamino)-1-deoxy-D-ribulose 5-phosphate <=> Indoleglycerol phosphate + CO2 + H2O (R03508, EC 4.1.1.48). Catalysed by indole-3-glycerol phosphate synthase: trpC (NDK50_18725).
5) Indoleglycerol phosphate => L-Tryptophan. L-Serine + Indoleglycerol phosphate <=> L-Tryptophan + D-Glyceraldehyde 3-phosphate + H2O (R02722, EC 4.2.1.20). Catalysed by tryptophan synthase alpha chain: trpA (NDK50_35450); tryptophan synthase beta chain: trpB (NDK50_35460).

Ornithine biosynthesis, glutamate => ornithine (module M00028, complete in this genome)
1) L-Glutamate => N-Acetyl-L-glutamate. Acetyl-CoA + L-Glutamate <=> CoA + N-Acetyl-L-glutamate (R00259, EC 2.3.1.1). Catalysed by glutamate N-acetyltransferase / amino-acid N-acetyltransferase: argJ (NDK50_18500); amino-acid N-acetyltransferase: argA (NDK50_13530).
2) N-Acetyl-L-glutamate => N-Acetyl-L-glutamate 5-phosphate. ATP + N-Acetyl-L-glutamate <=> ADP + N-Acetyl-L-glutamate 5-phosphate (R02649, EC 2.7.2.8). Catalysed by acetylglutamate kinase: argB (NDK50_00485).
3) N-Acetyl-L-glutamate 5-phosphate => N-Acetyl-L-glutamate 5-semialdehyde. N-Acetyl-L-glutamate 5-semialdehyde + Orthophosphate + NADP+ <=> N-Acetyl-L-glutamate 5-phosphate + NADPH + H+ (R03443, EC 1.2.1.38). Catalysed by N-acetyl-gamma-glutamyl-phosphate reductase: argC (NDK50_19705), argC (NDK50_26040).
4) N-Acetyl-L-glutamate 5-semialdehyde => N-Acetylornithine. N-Acetylornithine + 2-Oxoglutarate <=> N-Acetyl-L-glutamate 5-semialdehyde + L-Glutamate (R02283, EC 2.6.1.11). Catalysed by acetylornithine/N-succinyldiaminopimelate aminotransferase: NDK50_16785.
5) N-Acetylornithine => L-Ornithine. N-Acetylornithine + H2O <=> Acetate + L-Ornithine (R00669, EC 3.5.1.16). Catalysed by acetylornithine deacetylase: argE (NDK50_08900), argE (NDK50_26120). Alternatively: N-Acetylornithine + L-Glutamate <=> L-Ornithine + N-Acetyl-L-glutamate (R02282, EC 2.3.1.35). Catalysed by glutamate N-acetyltransferase / amino-acid N-acetyltransferase: argJ.

Glycolysis, core module involving three-carbon compounds (module M00002, complete in this genome)
1) Glycerone phosphate <=> D-Glyceraldehyde 3-phosphate. D-Glyceraldehyde 3-phosphate <=> Glycerone phosphate (R01015, EC 5.3.1.1). Catalysed by triosephosphate isomerase (TIM): tpiA (NDK50_05315).
2) D-Glyceraldehyde 3-phosphate <=> 3-Phospho-D-glyceroyl phosphate. D-Glyceraldehyde 3-phosphate + Orthophosphate + NAD+ <=> 3-Phospho-D-glyceroyl phosphate + NADH + H+ (R01061, EC 1.2.1.12). Catalysed by glyceraldehyde 3-phosphate dehydrogenase (phosphorylating): gap (NDK50_18085).
3) 3-Phospho-D-glyceroyl phosphate <=> 3-Phospho-D-glycerate. ATP + 3-Phospho-D-glycerate <=> ADP + 3-Phospho-D-glyceroyl phosphate (R01512, EC 2.7.2.3). Catalysed by phosphoglycerate kinase: NDK50_17470.
4) 3-Phospho-D-glycerate <=> 2-Phospho-D-glycerate. 2-Phospho-D-glycerate <=> 3-Phospho-D-glycerate (R01518, EC 5.4.2.11). Catalysed by 2,3-bisphosphoglycerate-dependent phosphoglycerate mutase: gpmA (NDK50_01635); 2,3-bisphosphoglycerate-dependent phosphoglycerate mutase: NDK50_17870.
5) 2-Phospho-D-glycerate <=> Phosphoenolpyruvate. 2-Phospho-D-glycerate <=> Phosphoenolpyruvate + H2O (R00658, EC 4.2.1.11). Catalysed by enolase 1/2/3: eno (NDK50_13235).
6) Phosphoenolpyruvate => Pyruvate. ATP + Pyruvate <=> ADP + Phosphoenolpyruvate (R00200, EC 2.7.1.40). Catalysed by pyruvate kinase: pyk (NDK50_17465).

Threonine biosynthesis, aspartate => homoserine => threonine (module M00018, complete in this genome)
1) L-Aspartate => 4-Phospho-L-aspartate. Reaction R00480 (NDK50_12945), as in step 1 of module M00016.
2) 4-Phospho-L-aspartate => L-Aspartate 4-semialdehyde. Reaction R02291 (asd), as in step 2 of module M00016.
3) L-Aspartate 4-semialdehyde => L-Homoserine. L-Homoserine + NAD+ <=> L-Aspartate 4-semialdehyde + NADH + H+ (R01773, EC 1.1.1.3). Catalysed by homoserine dehydrogenase: NDK50_08565. Alternatively: L-Homoserine + NADP+ <=> L-Aspartate 4-semialdehyde + NADPH + H+ (R01775, EC 1.1.1.3). Catalysed by homoserine dehydrogenase: NDK50_08565.
4) L-Homoserine => O-Phospho-L-homoserine. ATP + L-Homoserine <=> ADP + O-Phospho-L-homoserine (R01771, EC 2.7.1.39). Catalysed by homoserine kinase type II: NDK50_35210.
5) O-Phospho-L-homoserine => L-Threonine. O-Phospho-L-homoserine + H2O <=> L-Threonine + Orthophosphate (R01466, EC 4.2.3.1). Catalysed by threonine synthase: thrC (NDK50_08570), NDK50_26305.

Pentose phosphate pathway, non-oxidative phase, fructose-6P => ribose-5P (module M00007, complete in this genome)
1) D-Fructose 6-phosphate + D-Glyceraldehyde 3-phosphate <=> D-Erythrose 4-phosphate + D-Xylulose 5-phosphate (R01067, EC 2.2.1.1). Catalysed by transketolase: tkt (NDK50_18090), NDK50_26210, NDK50_26215, tkt (NDK50_28580), NDK50_33825, NDK50_33830, tkt (NDK50_33850).
2) D-Erythrose 4-phosphate + D-Fructose 6-phosphate <=> Sedoheptulose 7-phosphate + D-Glyceraldehyde 3-phosphate. Sedoheptulose 7-phosphate + D-Glyceraldehyde 3-phosphate <=> D-Erythrose 4-phosphate + D-Fructose 6-phosphate (R08575, EC 2.2.1.2). Catalysed by transaldolase: tal (NDK50_04780).
3) Sedoheptulose 7-phosphate + D-Glyceraldehyde 3-phosphate <=> D-Ribose 5-phosphate + D-Xylulose 5-phosphate (R01641, EC 2.2.1.1). Catalysed by transketolase: tkt, NDK50_26210, NDK50_26215, NDK50_33825, NDK50_33830.
4) D-Xylulose 5-phosphate <=> D-Ribulose 5-phosphate. D-Ribulose 5-phosphate <=> D-Xylulose 5-phosphate (R01529, EC 5.1.3.1). Catalysed by ribulose-phosphate 3-epimerase: rpe (NDK50_18700).
5) D-Ribulose 5-phosphate <=> D-Ribose 5-phosphate. D-Ribose 5-phosphate <=> D-Ribulose 5-phosphate (R01056, EC 5.3.1.6). Catalysed by ribose 5-phosphate isomerase A: rpiA (NDK50_07430).

Serine biosynthesis, glycerate-3P => serine (module M00020, complete in this genome)
1) 3-Phospho-D-glycerate <=> 3-Phosphonooxypyruvate. 3-Phospho-D-glycerate + NAD+ <=> 3-Phosphonooxypyruvate + NADH + H+ (R01513, EC 1.1.1.95). Catalysed by D-3-phosphoglycerate dehydrogenase / 2-oxoglutarate reductase: NDK50_00295.
2) 3-Phosphonooxypyruvate <=> O-Phospho-L-serine. O-Phospho-L-serine + 2-Oxoglutarate <=> 3-Phosphonooxypyruvate + L-Glutamate (R04173, EC 2.6.1.52). Catalysed by phosphoserine aminotransferase: serC (NDK50_16100).
3) O-Phospho-L-serine => L-Serine. O-Phospho-L-serine + H2O <=> L-Serine + Orthophosphate (R00582, EC 3.1.3.3). Catalysed by phosphoserine phosphatase: serB (NDK50_08815).

Phenylalanine biosynthesis, chorismate => phenylpyruvate => phenylalanine (module M00024, complete in this genome)
1) Chorismate <=> Prephenate (R01715, EC 5.4.99.5). Catalysed by chorismate mutase: NDK50_16440; chorismate mutase / prephenate dehydratase: pheA (NDK50_10675), pheA (NDK50_16095).
2) Prephenate => Phenylpyruvate. Prephenate <=> Phenylpyruvate + H2O + CO2 (R01373, EC 4.2.1.51, 4.2.1.91). Catalysed by cyclohexadienyl dehydratase: NDK50_20765; chorismate mutase / prephenate dehydratase: pheA.
3) Phenylpyruvate => L-Phenylalanine. L-Phenylalanine + 2-Oxoglutarate <=> Phenylpyruvate + L-Glutamate (R00694, EC 2.6.1.1, 2.6.1.57, 2.6.1.9). Catalysed by aspartate aminotransferase: NDK50_06380, NDK50_10170; histidinol-phosphate aminotransferase: hisC; aromatic-amino-acid transaminase: NDK50_05610, NDK50_28180.

Tyrosine biosynthesis, chorismate => HPP => tyrosine (module M00025, complete in this genome)
1) Chorismate => Prephenate. Reaction R01715 (NDK50_16440, pheA), as in step 1 of module M00024.
2) Prephenate => 3-(4-Hydroxyphenyl)pyruvate. Prephenate + NAD+ <=> 3-(4-Hydroxyphenyl)pyruvate + CO2 + NADH + H+ (R01728, EC 1.3.1.12). Catalysed by prephenate dehydrogenase: NDK50_16085.
3) 3-(4-Hydroxyphenyl)pyruvate => L-Tyrosine. L-Tyrosine + 2-Oxoglutarate <=> 3-(4-Hydroxyphenyl)pyruvate + L-Glutamate (R00734, EC 2.6.1.1, 2.6.1.57, 2.6.1.9). Catalysed by aspartate aminotransferase: NDK50_06380, NDK50_10170; histidinol-phosphate aminotransferase: hisC; aromatic-amino-acid transaminase: NDK50_05610, NDK50_28180.

Citrate cycle, first carbon oxidation, oxaloacetate => 2-oxoglutarate (module M00010, complete in this genome)
1) Oxaloacetate + Acetyl-CoA => Citrate. Citrate + CoA <=> Acetyl-CoA + H2O + Oxaloacetate (R00351, EC 2.3.3.1, 2.3.3.5). Catalysed by citrate synthase: NDK50_09875, NDK50_17000, gltA (NDK50_27540), gltA (NDK50_35510); 2-methylcitrate synthase: prpC (NDK50_33600), prpC (NDK50_35555).
2) Citrate => Isocitrate. Citrate <=> cis-Aconitate + H2O (R01325, EC 4.2.1.3). Catalysed by aconitate hydratase A / 2-methylisocitrate dehydratase: acnA (NDK50_35570). Then: Isocitrate <=> cis-Aconitate + H2O (R01900, EC 4.2.1.3). Catalysed by aconitate hydratase A / 2-methylisocitrate dehydratase: acnA. Alternatively: Citrate <=> Isocitrate (R01324, EC 4.2.1.3). Catalysed by aconitate hydratase A / 2-methylisocitrate dehydratase: acnA.
3) Isocitrate => 2-Oxoglutarate. Isocitrate + NADP+ <=> Oxalosuccinate + NADPH + H+ (R01899, EC 1.1.1.42). Catalysed by isocitrate dehydrogenase: icd (NDK50_16925), NDK50_23480. Then: Oxalosuccinate <=> 2-Oxoglutarate + CO2 (R00268, EC 1.1.1.42). Catalysed by isocitrate dehydrogenase: icd, NDK50_23480. Alternatively: Isocitrate + NADP+ <=> 2-Oxoglutarate + CO2 + NADPH + H+ (R00267, EC 1.1.1.42). Catalysed by isocitrate dehydrogenase: icd, NDK50_23480.

Proline biosynthesis, glutamate => proline (module M00015, complete in this genome)
1) L-Glutamate => L-Glutamyl 5-phosphate. ATP + L-Glutamate <=> ADP + L-Glutamyl 5-phosphate (R00239, EC 2.7.2.11). Catalysed by glutamate 5-kinase: proB (NDK50_18340).
2) L-Glutamyl 5-phosphate => L-Glutamate 5-semialdehyde. L-Glutamate 5-semialdehyde + Orthophosphate + NADP+ <=> L-Glutamyl 5-phosphate + NADPH + H+ (R03313, EC 1.2.1.41). Catalysed by glutamate-5-semialdehyde dehydrogenase: NDK50_18015.
3) L-Glutamate 5-semialdehyde => (S)-1-Pyrroline-5-carboxylate. L-Glutamate 5-semialdehyde <=> (S)-1-Pyrroline-5-carboxylate + H2O (R03314). Non-enzymatic.
4) (S)-1-Pyrroline-5-carboxylate => L-Proline. L-Proline + NADP+ <=> (S)-1-Pyrroline-5-carboxylate + NADPH + H+ (R01251, EC 1.5.1.2). Catalysed by pyrroline-5-carboxylate reductase: proC (NDK50_02615).

Arginine biosynthesis, ornithine => arginine (module M00844, complete in this genome)
1) Carbamoyl phosphate + L-Ornithine => L-Citrulline. Carbamoyl phosphate + L-Ornithine <=> Orthophosphate + L-Citrulline (R01398, EC 2.1.3.3). Catalysed by ornithine carbamoyltransferase: argF (NDK50_17115).
2) L-Citrulline + L-Aspartate => N-(L-Arginino)succinate. ATP + L-Citrulline + L-Aspartate <=> AMP + Diphosphate + N-(L-Arginino)succinate (R01954, EC 6.3.4.5). Catalysed by argininosuccinate synthase: NDK50_17120.
3) N-(L-Arginino)succinate => L-Arginine + Fumarate. N-(L-Arginino)succinate <=> Fumarate + L-Arginine (R01086, EC 4.3.2.1). Catalysed by argininosuccinate lyase: argH (NDK50_04370), argH (NDK50_10540).

Methionine biosynthesis, aspartate => homoserine => methionine (module M00017, partly present)
1) L-Aspartate => 4-Phospho-L-aspartate. Reaction R00480 (NDK50_12945), as in step 1 of module M00016.
2) 4-Phospho-L-aspartate => L-Aspartate 4-semialdehyde. Reaction R02291 (asd), as in step 2 of module M00016.
3) L-Aspartate 4-semialdehyde => L-Homoserine. Reaction R01773 (NDK50_08565), as in step 3 of module M00018. Alternatively: Reaction R01775 (NDK50_08565), as in step 3 of module M00018.
4) L-Homoserine => O-Succinyl-L-homoserine. Succinyl-CoA + L-Homoserine <=> CoA + O-Succinyl-L-homoserine (R01777, EC 2.3.1.46). Catalysed by homoserine O-acetyltransferase/O-succinyltransferase: NDK50_00470.
5) O-Succinyl-L-homoserine => L-Cystathionine. Reaction R03260. No gene is listed for this step.
6) From the product of step 3: L-Homoserine => O-Phospho-L-homoserine. Reaction R01771 (NDK50_35210), as in step 4 of module M00018.
7) O-Phospho-L-homoserine => L-Cystathionine. Reaction R13363. No gene is listed for this step.
8) L-Cystathionine => L-Homocysteine. L-Cystathionine + H2O <=> L-Homocysteine + Ammonia + Pyruvate (R01286, EC 4.4.1.13). Catalysed by cysteine-S-conjugate beta-lyase: NDK50_08805, metC (NDK50_10620), metC (NDK50_31520).
9) L-Homocysteine => L-Methionine. 5-Methyltetrahydrofolate + L-Homocysteine <=> Tetrahydrofolate + L-Methionine (R00946, EC 2.1.1.13). Catalysed by 5-methyltetrahydrofolate--homocysteine methyltransferase: metH (NDK50_01270), NDK50_01285. Alternatively: 5-Methyltetrahydropteroyltri-L-glutamate + L-Homocysteine <=> Tetrahydropteroyltri-L-glutamate + L-Methionine (R04405, EC 2.1.1.14). Catalysed by 5-methyltetrahydropteroyltriglutamate--homocysteine methyltransferase: NDK50_10395.

Isoleucine biosynthesis, pyruvate => 2-oxobutanoate (module M00535, partly present)
1) Pyruvate => (R)-2-Methylmalate. Reaction R07399. No gene is listed for this step.
2) (R)-2-Methylmalate => 2-Methylmaleate. (R)-2-Methylmalate <=> 2-Methylmaleate + H2O (R03896, EC 4.2.1.35). Catalysed by 3-isopropylmalate/(R)-2-methylmalate dehydratase large subunit: leuC (NDK50_14110), leuC (NDK50_23220), NDK50_26490, leuC (NDK50_35500); 3-isopropylmalate/(R)-2-methylmalate dehydratase small subunit: leuD (NDK50_14105), leuD (NDK50_23225), leuD (NDK50_35490).
3) 2-Methylmaleate => D-erythro-3-Methylmalate. 2-Methylmaleate + H2O <=> D-erythro-3-Methylmalate (R03898, EC 4.2.1.35). Catalysed by 3-isopropylmalate/(R)-2-methylmalate dehydratase large subunit: leuC, NDK50_26490; 3-isopropylmalate/(R)-2-methylmalate dehydratase small subunit: leuD.
4) D-erythro-3-Methylmalate => 2-Oxobutanoate. 2-Oxobutanoate + CO2 + NADH + H+ <=> D-erythro-3-Methylmalate + NAD+ (R00994, EC 1.1.1.85). Catalysed by 3-isopropylmalate dehydrogenase: leuB (NDK50_28120), leuB (NDK50_35485).

Further reactions
  N-Acetyl-L-citrulline => L-Citrulline. N-Acetyl-L-citrulline + H2O <=> Acetate + L-Citrulline (R09107, EC 3.5.1.16). Catalysed by acetylornithine deacetylase: argE.
  L-Threonine => 2-Oxobutanoate. L-Threonine <=> 2-Oxobutanoate + Ammonia (R00996, EC 4.3.1.19). Catalysed by threonine dehydratase: ilvA (NDK50_02205), NDK50_08895, ilvA (NDK50_11060).
  L-Methionine => S-Adenosyl-L-methionine. Orthophosphate + Diphosphate + S-Adenosyl-L-methionine <=> ATP + L-Methionine + H2O (R00177, EC 2.5.1.6). Catalysed by S-adenosylmethionine synthetase: metK (NDK50_00570).
  S-Adenosyl-L-homocysteine => S-Ribosyl-L-homocysteine. S-Adenosyl-L-homocysteine + H2O <=> S-Ribosyl-L-homocysteine + Adenine (R00194, EC 3.2.2.9). Catalysed by adenosylhomocysteine nucleosidase: NDK50_14500.
  D-Fructose 1,6-bisphosphate <=> D-Glyceraldehyde 3-phosphate. D-Fructose 1,6-bisphosphate <=> Glycerone phosphate + D-Glyceraldehyde 3-phosphate (R01068, EC 4.1.2.13). Catalysed by fructose-bisphosphate aldolase, class I: NDK50_28665; fructose-bisphosphate aldolase, class II: fba (NDK50_17460).
  Prephenate => L-Arogenate. Oxaloacetate + L-Arogenate <=> L-Aspartate + Prephenate (R01731, EC 2.6.1.57). Catalysed by aromatic-amino-acid transaminase: NDK50_05610, NDK50_28180.
  L-Arogenate => L-Phenylalanine. L-Arogenate <=> L-Phenylalanine + H2O + CO2 (R00691, EC 4.2.1.51, 4.2.1.91). Catalysed by cyclohexadienyl dehydratase: NDK50_20765; chorismate mutase / prephenate dehydratase: pheA.
  L-Serine => O-Acetyl-L-serine. L-Serine + Acetyl-CoA <=> O-Acetyl-L-serine + CoA (R00586, EC 2.3.1.30). Catalysed by serine O-acetyltransferase: NDK50_09700, cysE (NDK50_12990), NDK50_23960.
  D-Ribose 5-phosphate => 5-Phospho-alpha-D-ribose 1-diphosphate. ATP + D-Ribose 5-phosphate <=> AMP + 5-Phospho-alpha-D-ribose 1-diphosphate (R01049, EC 2.7.6.1). Catalysed by ribose-phosphate pyrophosphokinase: NDK50_01880, prs (NDK50_10730).
  3-Methyl-2-oxobutanoic acid => alpha-Isopropylmalate. alpha-Isopropylmalate + CoA <=> Acetyl-CoA + 3-Methyl-2-oxobutanoic acid + H2O (R01213, EC 2.3.3.13). Catalysed by 2-isopropylmalate synthase: NDK50_05275, leuA (NDK50_13890).
  alpha-Isopropylmalate => (2R,3S)-3-Isopropylmalate. (2R,3S)-3-Isopropylmalate <=> alpha-Isopropylmalate (R10170, EC 4.2.1.33). Catalysed by 3-isopropylmalate/(R)-2-methylmalate dehydratase large subunit: leuC, NDK50_26490; 3-isopropylmalate/(R)-2-methylmalate dehydratase small subunit: leuD.
  (2R,3S)-3-Isopropylmalate => 4-Methyl-2-oxopentanoate. (2R,3S)-3-Isopropylmalate + NAD+ <=> 4-Methyl-2-oxopentanoate + CO2 + NADH + H+ (R10052, EC 1.1.1.85). Catalysed by 3-isopropylmalate dehydrogenase: leuB.
  L-Aspartate <=> Oxaloacetate. L-Aspartate + 2-Oxoglutarate <=> Oxaloacetate + L-Glutamate (R00355, EC 2.6.1.1). Catalysed by aspartate aminotransferase: NDK50_06380, NDK50_10170.
  L-Aspartate => L-Alanine. L-Aspartate <=> L-Alanine + CO2 (R00397, EC 4.1.1.12). Catalysed by aspartate 4-decarboxylase: NDK50_03015.
  L-Aspartate => L-Asparagine. ATP + L-Aspartate + L-Glutamine + H2O <=> AMP + Diphosphate + L-Asparagine + L-Glutamate (R00578, EC 6.3.5.4). Catalysed by asparagine synthase (glutamine-hydrolysing): asnB (NDK50_11490).
  L-Glutamate => L-Glutamine. ATP + L-Glutamate + Ammonia <=> ADP + Orthophosphate + L-Glutamine (R00253, EC 6.3.1.2). Catalysed by glutamine synthetase: glnT (NDK50_04095), NDK50_09440, glnA (NDK50_13485), NDK50_26755.
  L-Glutamine => L-Glutamate. 2 L-Glutamate + NADP+ <=> L-Glutamine + 2-Oxoglutarate + NADPH + H+ (R00114, EC 1.4.1.13). Catalysed by glutamate synthase (NADPH) large chain: NDK50_19210; glutamate synthase (NADPH) small chain: NDK50_19205.
  L-Threonine <=> Glycine. L-Threonine <=> Glycine + Acetaldehyde (R00751, EC 4.1.2.48). Catalysed by threonine aldolase: NDK50_31285, ltaE (NDK50_32500).
  Glycine <=> L-Serine. 5,10-Methylenetetrahydrofolate + Glycine + H2O <=> Tetrahydrofolate + L-Serine (R00945, EC 2.1.2.1). Catalysed by glycine hydroxymethyltransferase: NDK50_02900, NDK50_29215.
  L-Serine => Pyruvate. L-Serine <=> Pyruvate + Ammonia (R00220, EC 4.3.1.17, 4.3.1.19). Catalysed by L-serine dehydratase: NDK50_20725, NDK50_29340; threonine dehydratase: ilvA, NDK50_08895.
  2-Oxoglutarate <=> L-Glutamate. L-Alanine + 2-Oxoglutarate <=> Pyruvate + L-Glutamate (R00258, EC 2.6.1.2). Catalysed by alanine-synthesizing transaminase: NDK50_08560.
  (S)-1-Pyrroline-5-carboxylate => L-Proline. L-Proline + NAD+ <=> (S)-1-Pyrroline-5-carboxylate + NADH + H+ (R01248, EC 1.5.1.2). Catalysed by pyrroline-5-carboxylate reductase: proC.
  L-Phenylalanine => L-Tyrosine. Tetrahydrobiopterin + L-Phenylalanine + Oxygen <=> Dihydrobiopterin + L-Tyrosine + H2O (R01795, EC 1.14.16.1). Catalysed by phenylalanine-4-hydroxylase: phhA (NDK50_20925).
  O-Acetyl-L-serine => S-Sulfo-L-cysteine. O-Acetyl-L-serine + Thiosulfate <=> S-Sulfo-L-cysteine + Acetate (R03132, EC 2.5.1.144). Catalysed by S-sulfo-L-cysteine synthase (O-acetyl-L-serine-dependent): cysM (NDK50_16030).
  L-Histidinol => L-Histidine. L-Histidinol + 2 NAD+ + H2O <=> L-Histidine + 2 NADH + 2 H+ (R01158, EC 1.1.1.23). Catalysed by histidinol dehydrogenase: hisD.
  L-Leucine <=> 4-Methyl-2-oxopentanoate. L-Leucine + 2-Oxoglutarate <=> 4-Methyl-2-oxopentanoate + L-Glutamate (R01090, EC 2.6.1.42). Catalysed by branched-chain amino acid aminotransferase: NDK50_17485.

Modules complete in this genome
  Valine/isoleucine biosynthesis, pyruvate => valine / 2-oxobutanoate => isoleucine (M00019)
  Serine biosynthesis, glycerate-3P => serine (M00020)
  Shikimate pathway, phosphoenolpyruvate + erythrose-4P => chorismate (M00022)
  Tryptophan biosynthesis, chorismate => tryptophan (M00023)
  Phenylalanine biosynthesis, chorismate => phenylpyruvate => phenylalanine (M00024)
  Tyrosine biosynthesis, chorismate => HPP => tyrosine (M00025)
  Histidine biosynthesis, PRPP => histidine (M00026)
  Ornithine biosynthesis, glutamate => ornithine (M00028)
  Citrate cycle, first carbon oxidation, oxaloacetate => 2-oxoglutarate (M00010)
  Glycolysis, core module involving three-carbon compounds (M00002)
  PRPP biosynthesis, ribose-5P => PRPP (M00005)
  Pentose phosphate pathway, non-oxidative phase, fructose-6P => ribose-5P (M00007)
  Proline biosynthesis, glutamate => proline (M00015)
  Lysine biosynthesis, succinyl-DAP pathway, aspartate => lysine (M00016)
  Threonine biosynthesis, aspartate => homoserine => threonine (M00018)
  Isoleucine biosynthesis, threonine => 2-oxobutanoate => isoleucine (M00570)
  Leucine biosynthesis, 2-oxoisovalerate => 2-oxoisocaproate (M00432)
  Arginine biosynthesis, ornithine => arginine (M00844)
